One subsystem of B_longum_subsp_infantis (behzadk/ParaGEM), a genome-scale metabolic model of an organism or community that the file does not name: 8 reactions and 7 genes.
The model file names no subsystems; reactions are grouped by the subsystem or pathway that their identifiers have in BiGG, VMH, KEGG or MetaCyc, so a group may be only a fragment of its pathway.

- D-Glucose 6-phosphate + NADP+ <=> 6-phospho-D-glucono-1,5-lactone + H+ + NADPH in the cytosol. Glucose 6-phosphate dehydrogenase (EC 1.1.1.49), encoded by BAJ67809_1.
- 6-phospho-D-glucono-1,5-lactone + H2O => 6-Phospho-D-gluconate + H+ in the cytosol. 6-phosphogluconolactonase (EC 3.1.1.31), encoded by BAJ67807_1.
- 6-Phospho-D-gluconate + NADP+ => CO2 + NADPH + D-Ribulose 5-phosphate in the cytosol. Phosphogluconate dehydrogenase (EC 1.1.1.44), encoded by BAJ68268_1.
- D-Ribulose 5-phosphate <=> D-Xylulose 5-phosphate in the cytosol. Ribulose 5-phosphate 3-epimerase (EC 5.1.3.1), encoded by BAJ68995_1.
- Alpha-D-Ribose 5-phosphate + D-Xylulose 5-phosphate <=> Glyceraldehyde 3-phosphate + Sedoheptulose 7-phosphate in the cytosol. Transketolase (EC 2.2.1.1), encoded by BAJ68708_1.
- Glyceraldehyde 3-phosphate + Sedoheptulose 7-phosphate <=> D-Erythrose 4-phosphate + D-Fructose 6-phosphate in the cytosol. Transaldolase (EC 2.2.1.2), encoded by BAJ68707_1.
- D-Erythrose 4-phosphate + D-Xylulose 5-phosphate <=> D-Fructose 6-phosphate + Glyceraldehyde 3-phosphate in the cytosol. Transketolase (EC 2.2.1.1), encoded by BAJ68708_1.
- Alpha-D-Ribose 5-phosphate <=> D-Ribulose 5-phosphate in the cytosol. Ribose-5-phosphate isomerase (EC 5.3.1.6), encoded by BAJ69843_1.

Genes: BAJ67809_1, BAJ68268_1, BAJ67807_1, BAJ68995_1, BAJ69843_1, BAJ68707_1, BAJ68708_1

Subsystem: Pentose phosphate pathway